A KEGG organism pathway
Organism: Salmonella enterica subsp. enterica serovar Paratyphi B (Prokaryotes > Bacteria > Enterobacteria > Salmonella)
Genes are placed on KEGG's reference pathway by orthology. The organism may not use every step.

Genes
* SPAB_01867: hypothetical protein [K10773; EC 3.2.2.-, 4.2.99.18]
* SPAB_00328: hypothetical protein [K03648; EC 3.2.2.27]
* SPAB_03876: hypothetical protein [K03575; EC 3.2.2.31]
* SPAB_04625: hypothetical protein [K10563; EC 3.2.2.23, 4.2.99.18]
* SPAB_02805: hypothetical protein [K05522; EC 3.2.2.-, 4.2.99.18]
* SPAB_00902: hypothetical protein [K01247; EC 3.2.2.21]
* SPAB_04526: hypothetical protein [K01246; EC 3.2.2.20]
* SPAB_04008: hypothetical protein [K03649; EC 3.2.2.28]
* SPAB_02042: hypothetical protein [K01142; EC 3.1.11.2]
* SPAB_00806: hypothetical protein [K01151; EC 3.1.21.2]
* SPAB_04960: hypothetical protein [K02335; EC 2.7.7.7]
* SPAB_03789: hypothetical protein [K07462; EC 3.1.-.-]
* SPAB_00529: hypothetical protein [K01972; EC 6.5.1.2]
* SPAB_04639: hypothetical protein [K01972; EC 6.5.1.2]

Name of this pathway: Base excision repair - Salmonella enterica subsp. enterica serovar Paratyphi B
KEGG pathway spq03410
Class: Genetic Information Processing > Replication and repair

Base excision repair (BER) is the predominant DNA damage repair pathway for the processing of small base lesions, derived from oxidation and alkylation damages. BER is normally defined as DNA repair initiated by lesion-specific DNA glycosylases and completed by either of the two sub-pathways: short-patch BER where only one nucleotide is replaced and long-patch BER where 2-13 nucleotides are replaced. Each sub-pathway of BER relies on the formation of protein complexes that assemble at the site of the DNA lesion and facilitate repair in a coordinated fashion. This process of complex formation appears to provide an increase in specificity and efficiency to the BER pathway, thereby facilitating the maintenance of genome integrity by preventing the accumulation of highly toxic repair intermediates.
